A KEGG organism pathway
Organism: Salmonella enterica subsp. enterica serovar Paratyphi A ATCC9150 (Prokaryotes > Bacteria > Enterobacteria > Salmonella)
The steps and any description are KEGG's general ones. This genome's genes are matched to them by orthology.

[Reaction sequence 1]
1) Nitrate => Nitrite. Nitrite + Acceptor + H2O <=> Nitrate + Reduced acceptor (R00798, EC 1.7.99.-). Catalysed by nitrate reductase / nitrite oxidoreductase, alpha subunit: narG (SPA1109), narZ (SPA1291); nitrate reductase / nitrite oxidoreductase, beta subunit: narH (SPA1110), narY (SPA1290); nitrate reductase gamma subunit: narI (SPA1112), narV (SPA1288); nitrate reductase (cytochrome): napA (SPA0605); nitrate reductase (cytochrome), electron transfer subunit: napB (SPA0608). Alternatively: Nitrate + Hydroquinone <=> Nitrite + Quinone + H2O (R09497, EC 1.7.5.1). Catalysed by nitrate reductase / nitrite oxidoreductase, alpha subunit: narG, narZ; nitrate reductase / nitrite oxidoreductase, beta subunit: narH, narY; nitrate reductase gamma subunit: narI, narV. Alternatively: 2 Ferrocytochrome + Nitrate <=> 2 Ferricytochrome + Nitrite + H2O (R03071, EC 1.9.6.1). Catalysed by nitrate reductase (cytochrome): napA.
2) Nitrite => Ammonia. Ammonia + 3 NAD+ + 2 H2O <=> Nitrite + 3 NADH + 3 H+ (R00787, EC 1.7.1.15). Catalysed by nitrite reductase (NADH) large subunit: nirB (SPA3340); nitrite reductase (NADH) small subunit: nirD (SPA3341). Alternatively: Ammonia + 2 H2O + 6 Ferricytochrome c <=> Nitrite + 6 Ferrocytochrome c + 6 H+ (R05712, EC 1.7.2.2). Catalysed by nitrite reductase (cytochrome c-552): nrfA (SPA4094).

[Further reactions]
- Carbamoyl phosphate => Carbamate. ATP + Carbamate <=> ADP + Carbamoyl phosphate (R01395, EC 2.7.2.2). Catalysed by carbamate kinase: arcC (SPA2191), SPA4266.
- Ammonia => L-Glutamine. ATP + L-Glutamate + Ammonia <=> ADP + Orthophosphate + L-Glutamine (R00253, EC 6.3.1.2). Catalysed by glutamine synthetase: glnA (SPA3848).
- L-Glutamate <=> Ammonia. L-Glutamate + NAD+ + H2O <=> 2-Oxoglutarate + Ammonia + NADH + H+ (R00243, EC 1.4.1.3). Catalysed by glutamate dehydrogenase (NAD(P)+): SPA1078.
- L-Glutamate <=> Ammonia. L-Glutamate + NADP+ + H2O <=> 2-Oxoglutarate + Ammonia + NADPH + H+ (R00248, EC 1.4.1.13, 1.4.1.3, 1.4.1.4). Catalysed by glutamate dehydrogenase (NAD(P)+): SPA1078; glutamate dehydrogenase (NADP+): gdhA (SPA1545); glutamate synthase (NADPH) large chain: gltB (SPA3198); glutamate synthase (NADPH) small chain: gltD (SPA3199).
- L-Glutamine => L-Glutamate. 2 L-Glutamate + NADP+ <=> L-Glutamine + 2-Oxoglutarate + NADPH + H+ (R00114, EC 1.4.1.13). Catalysed by glutamate synthase (NADPH) large chain: gltB; glutamate synthase (NADPH) small chain: gltD.
- CO2 => HCO3-. HCO3- + H+ <=> CO2 + H2O (R10092, EC 4.2.1.1). Catalysed by carbonic anhydrase: yadF (SPA0174).
- Hydroxylamine => Ammonia. Ammonia + NAD+ + H2O <=> Hydroxylamine + NADH + H+ (R00143, EC 1.7.99.1). Catalysed by hydroxylamine reductase: hcp (SPA1862).

[Other genes on the map]
- narK (SPA1108): nitrite extrusion protein (nitrite facilitator) [K02575]
- narU (SPA1292): nitrite extrusion protein [K02575]

This pathway is Nitrogen metabolism - Salmonella enterica subsp. enterica serovar Paratyphi A ATCC9150.
KEGG pathway spt00910
Class: Metabolism > Energy metabolism

[Modules complete in this genome]
- Dissimilatory nitrate reduction, nitrate => ammonia (M00530)
